One subsystem of 74426.49 (emmamglass/PATHGENN), a genome-scale metabolic model of Collinsella aerofaciens: 6 reactions and 10 genes.
The model file names no subsystems; reactions are grouped by the subsystem or pathway that their identifiers have in BiGG, VMH, KEGG or MetaCyc, so a group may be only a fragment of its pathway.
Identifiers like dca:Desca_1018 are KEGG genes, often of other species, which seem to stand in for this genome's matching genes.

reaction | equation | compartment | EC | gene rule | PMID
Nad+ Oxidoreductase | Formate + NAD → CO2 + NADH | cytosol | 1.17.1.9, 1.2.1.2 | dca:Desca_1018 or tjr:TherJR_0744 | -
Phosphoglycolate Phosphatase, Glyoxysomal | 2-Phosphoglycolate + H2O → Phosphate + Glycolate | cytosol | 3.1.3.18 | caer:CSV91_04240 or caer:CSV91_08390 or fra:Francci3_4396 | -
(S)-2-Hydroxy-Acid Oxidase | O2 + Glycolate → H2O2 + Glyoxalate | cytosol | 1.1.3.15 | bts:Btus_1991 | -
2-Keto-4-Hydroxyglutaric Aldolase | 4-Hydroxy-2-oxoglutarate ⇌ Pyruvate + Glyoxalate | cytosol | 4.1.3.16, 4.1.3.42 | caer:CSV91_09420 or fro:AALO17_03970 | -
Glyoxylate Reductase (Nadp+) | NADP + Glycolate ⇌ NADPH + Glyoxalate + H+ | cytosol | 1.1.1.26, 1.1.1.79 | lmd:METH_14040 | -
1,2-Ethanediol:Nad+ Oxidoreductase | 1,2-Ethanediol + NAD ⇌ Glycolaldehyde + NADH + H+ | cytosol | 1.1.1.77 | caer:CSV91_04495 | -

Genes: bts:Btus_1991, dca:Desca_1018, tjr:TherJR_0744, caer:CSV91_04240, caer:CSV91_08390, fra:Francci3_4396, caer:CSV91_04495, caer:CSV91_09420, fro:AALO17_03970, lmd:METH_14040

Subsystem: Glyoxylate and dicarboxylate metabolism